Arginine and proline metabolism in Enterococcus sp GMD2E
Subsystem of AGORA2 Enterococcus sp GMD2E, a genome-scale metabolic model of Enterococcus sp GMD2E, version 2.01. It holds 9 reactions and 10 genes.

reaction | equation | compartment | EC | gene rule | PMID
5-deoxyadenosine nuclosidase | 5-Deoxyadenosine + H2O => 5-deoxyribose + Adenine | cytosol | - | - | -
Agmantine deiminase | agmatinium(2+) + H2O => N-Carbamoylputrescine + Ammonium | cytosol | 3.5.3.12 | GMD2E_RS16195 or GMD2E_RS16185 | -
Arginine deiminase | L-arginine + H2O => L-citrulline + Ammonium | cytosol | 3.5.3.6 | GMD2E_RS22670 | -
Carbamate kinase | ATP + CO2 + Ammonium <=> ADP + Carbamoyl phosphate + 2 H+ | cytosol | 2.7.2.2 | GMD2E_RS22680 or GMD2E_RS16190 | -
2-dehydro-3-deoxy-phosphogluconate aldolase | 4-hydroxy-2-oxoglutarate(2-) <=> glyoxylate + Pyruvate | cytosol | 4.1.2.14 | (GMD2E_RS20990 or GMD2E_RS13190) and GMD2E_RS13190 | -
glutamate 5-kinase | ATP + L-glutamate => ADP + L-Glutamate 5-phosphate | cytosol | 2.7.2.11 | GMD2E_RS19305 | -
Glutamate-5-semialdehyde dehydrogenase, reversible | L-Glutamate 5-phosphate + H+ + NADPH <=> L-Glutamate 5-semialdehyde + NADP+ + phosphate | cytosol | 1.2.1.41 | GMD2E_RS19300 | -
L-ProlineNADP+ 5-oxidoreductase | NADP+ + L-proline <=> 1-Pyrroline-5-carboxylate + 2 H+ + NADPH | cytosol | 1.5.1.2 | GMD2E_RS14210 | -
L-ProlineNAD+ 5-Oxidoreductase | NAD+ + L-proline => 1-Pyrroline-5-carboxylate + 2 H+ + NADH | cytosol | 1.5.1.2, 1.5.99.8 | GMD2E_RS14210 | -

Genes: GMD2E_RS16195, GMD2E_RS16185, GMD2E_RS22670, GMD2E_RS22680, GMD2E_RS16190, GMD2E_RS20990, GMD2E_RS13190, GMD2E_RS19300, GMD2E_RS19305, GMD2E_RS14210